Pentose and glucuronate interconversions - Pseudoalteromonas sp. JSTW
KEGG pathway psjs00040
Organism: Pseudoalteromonas sp. JSTW (Prokaryotes > Bacteria > other Gammaproteobacteria > Pseudoalteromonas)
Projected from a reference pathway through KEGG orthologs, so not all of it need apply to this organism.
Only part of this genome's gene assignments is listed here.
Class: Metabolism > Carbohydrate metabolism

[Reactions]
* D-Glucose 1-phosphate => UDP-glucose. UTP + D-Glucose 1-phosphate <=> Diphosphate + UDP-glucose (R00289, EC 2.7.7.9). Catalysed by UTP--glucose-1-phosphate uridylyltransferase: galU (GZH31_04280), galU (GZH31_14575).
* D-Glucuronate <=> D-Fructuronate (R01482, EC 5.3.1.12). Catalysed by glucuronate isomerase: uxaC (GZH31_18650).
* D-Galacturonate <=> D-Tagaturonate (R01983, EC 5.3.1.12). Catalysed by glucuronate isomerase: uxaC.
* D-Xylose => D-Xylonolactone. D-Xylose + NAD+ <=> D-Xylonolactone + NADH + H+ (R01429, EC 1.1.1.175). Catalysed by D-xylose 1-dehydrogenase: GZH31_16025.
* D-Xylonolactone <=> D-Xylonate. D-Xylonolactone + H2O <=> D-Xylonate (R02427, EC 3.1.1.110). Catalysed by xylono-1,5-lactonase: GZH31_16015.
* 2-Dehydro-3-deoxy-D-gluconate <=> (4S)-4,6-Dihydroxy-2,5-dioxohexanoate. 2-Dehydro-3-deoxy-D-gluconate + NAD+ <=> (4S)-4,6-Dihydroxy-2,5-dioxohexanoate + NADH + H+ (R01542, EC 1.1.1.127). Catalysed by 2-dehydro-3-deoxy-D-gluconate 5-dehydrogenase: kduD (GZH31_18700).
* D-Ribulose 5-phosphate <=> D-Xylulose 5-phosphate (R01529, EC 5.1.3.1). Catalysed by ribulose-phosphate 3-epimerase: rpe (GZH31_14320).
* D-Ribulose <=> D-Ribulose 5-phosphate. ATP + D-Ribulose <=> ADP + D-Ribulose 5-phosphate (R01526, EC 2.7.1.16). Catalysed by L-ribulokinase: GZH31_16115.
* L-Arabinose <=> L-Ribulose (R01761, EC 5.3.1.4). Catalysed by L-arabinose isomerase: araA (GZH31_16105).
* L-Ribulose <=> L-Ribulose 5-phosphate. ATP + L-Ribulose <=> ADP + L-Ribulose 5-phosphate (R02439, EC 2.7.1.16). Catalysed by L-ribulokinase: GZH31_16115.
* L-Ribulose 5-phosphate <=> D-Xylulose 5-phosphate (R05850, EC 5.1.3.4). Catalysed by L-ribulose-5-phosphate 4-epimerase: GZH31_16110.
